One subsystem of AGORA2 Helicobacter pylori Rif1, a genome-scale metabolic model of Helicobacter pylori Rif1, version 2.01: 12 reactions and 11 genes.
Reactions are grouped by the subsystem they have in other AGORA2 strains.

1. 5-Hydroxyisourate amidohydrolase
   5-Hydroxyisourate + H2O <=> 5-Hydroxy-2-oxo-4-ureido-2,5-dihydro-1H-imidazole-5-carboxylate + H+  (cytoplasm)
   Genes: C695_RS03000 or WP_000924910.1 or C695_RS01365 or WP_000406682.1

2. Adenosine Deaminase, EC 3.5.4.4
   Adenosine + H2O + H+ => Inosine + Ammonium  (cytoplasm)
   Genes: WP_001155847.1

3. Purine-Nucleoside Phosphorylase (Inosine), EC 2.4.2.1, 2.4.2.15
   Inosine + phosphate <=> Hypoxanthine + alpha-D-Ribose 1-phosphate  (cytoplasm)
   Genes: C695_RS06050 or WP_000725380.1 or WP_000187711.1

4. Purine-Nucleoside Phosphorylase (Deoxyinosine), EC 2.4.2.1, 2.4.2.4
   Deoxyinosine + phosphate <=> 2-Deoxy-D-ribose 1-phosphate + Hypoxanthine  (cytoplasm)
   Genes: C695_RS06050 or WP_000187711.1 or WP_000725380.1

5. Purine-Nucleoside Phosphorylase (Deoxyadenosine), EC 2.4.2.1
   2-deoxyadenosine + phosphate <=> 2-Deoxy-D-ribose 1-phosphate + Adenine  (cytoplasm)
   Genes: C695_RS06050 or WP_000187711.1 or WP_000725380.1

6. Purine-Nucleoside Phosphorylase (Deoxyguanosine), EC 2.4.2.1, 2.4.2.4
   Deoxyguanosine + phosphate <=> 2-Deoxy-D-ribose 1-phosphate + Guanine  (cytoplasm)
   Genes: C695_RS06050 or WP_000725380.1 or WP_000187711.1

7. Guanine Deaminase, EC 3.5.4.3
   Guanine + H2O + H+ => Ammonium + Xanthine  (cytoplasm)
   Genes: WP_001155847.1

8. Xanthine phosphoribosyltransferase, reversible, EC 2.4.2.22, 2.4.2.8
   Diphosphate + Xanthosine 5-phosphate <=> 5-Phospho-alpha-D-ribose 1-diphosphate + Xanthine  (cytoplasm)
   Genes: C695_RS03735

9. Purine-Nucleoside Phosphorylase (Guanosine), EC 2.4.2.1, 2.4.2.15
   Guanosine + phosphate <=> Guanine + alpha-D-Ribose 1-phosphate  (cytoplasm)
   Genes: C695_RS06050 or WP_000725380.1 or WP_000187711.1

10. Purine nucleoside:orthophosphate ribosyltransferase
   Nebularine + phosphate <=> Purine + alpha-D-Ribose 1-phosphate  (cytoplasm)
   Genes: WP_000725380.1 or WP_000187711.1

11. 5-Ureido-4-imidazole carboxylate hydrolase
   5-Ureido-4-imidazole carboxylate + H2O + 2 H+ <=> 4-Amino-5-imidazolecarboxylic acid + CO2 + Ammonium  (cytoplasm)
   Genes: WP_000827275.1 or C695_RS00260

12. Ureidoglycine aminohydrolase, EC 3.5.3.26
   H2O + Ureidoglycine <=> Ammonium + (-)-Ureidoglycolate  (cytoplasm)
   Genes: WP_000827275.1 or C695_RS00260

Subsystem: Purine catabolism